Cell Envelope Biosynthesis in an organism or community that the file does not name
Subsystem of SRR9206453.asm1 (Gibbons-Lab/2021_microbiome_course_data), a genome-scale metabolic model of an organism or community that the file does not name. It holds 46 reactions and 28 genes.
The model file names no subsystems; reactions are grouped by the subsystem or pathway that their identifiers have in BiGG, VMH, KEGG or MetaCyc, so a group may be only a fragment of its pathway.

1. 3-hydroxyacyl-[acyl-carrier-protein] dehydratase (n-C8:0) (3HAD80), EC 2.3.1.-, 2.3.1.85, 2.3.1.86, 4.2.1.58, 4.2.1.59, 4.2.1.61
   (R)-3-Hydroxyoctanoyl-[acyl-carrier protein] -> H2O + Trans-Oct-2-enoyl-[acyl-carrier protein]  (cytosol)
   Genes: k141_48_10
   KEGG R04537; MetaNetX MNXR94888

2. Enoyl-[acyl-carrier-protein] reductase (NADH) (n-C8:0) (EAR80x), EC 2.3.1.-
   H+ + NADH + Trans-Oct-2-enoyl-[acyl-carrier protein] -> NAD+ + Octanoyl-ACP (n-C8:0ACP)  (cytosol)
   Genes: k141_18_20
   MetaNetX MNXR97867

3. Fatty-acyl-ACP hydrolase (FA80ACPHi), EC 3.1.2.21
   H2O + Octanoyl-ACP (n-C8:0ACP) -> Acyl carrier protein + H+ + Octanoate (n-C8:0)  (cytosol)
   MetaNetX MNXR99125

4. Acyl-[acyl-carrier-protein] synthetase  (n-C14:1) (AACPS2), EC 6.2.1.20
   Acyl carrier protein + ATP + Tetradecenoate (n-C14:1) -> AMP + Diphosphate + Cis-tetradec-7-enoyl-[acyl-carrier protein] (n-C14:1)  (cytosol)
   Genes: k141_17_21 or k141_52_32
   MetaNetX MNXR95141

5. Acyl-[acyl-carrier-protein] synthetase  (n-C16:1) (AACPS4)
   Acyl carrier protein + ATP + Hexadecenoate (n-C16:1) -> AMP + Cis-hexadec-9-enoyl-[acyl-carrier protein] (n-C16:1) + Diphosphate  (cytosol)
   Genes: k141_17_21 or k141_52_32
   MetaNetX MNXR95143

6. Acyl-[acyl-carrier-protein] synthetase  (n-C12:0) (AACPS7), EC 6.2.1.
   Acyl carrier protein + ATP + Dodecanoate (n-C12:0) -> AMP + Dodecanoyl-ACP (n-C12:0ACP) + Diphosphate  (cytosol)
   Genes: k141_17_21 or k141_52_32
   MetaNetX MNXR95146

7. Acyl-[acyl-carrier-protein] synthetase  (n-C8:0) (AACPS9), EC 6.2.1.
   Acyl carrier protein + ATP + Octanoate (n-C8:0) -> AMP + Octanoyl-ACP (n-C8:0ACP) + Diphosphate  (cytosol)
   Genes: k141_17_21 or k141_52_32
   MetaNetX MNXR95148

8. D-alanine-D-alanine ligase (reversible) (ALAALAr), EC 6.3.2.4
   2 D-Alanine + ATP <-> ADP + D-Alanyl-D-alanine + H+ + Phosphate  (cytosol)
   Genes: k141_36_338 or k141_57_164
   Rhea 11224, 11225; KEGG R01150; MetaNetX MNXR95678

9. UDP-N-acetylmuramoyl-L-alanyl-D-glutamyl-meso-2,6-diaminopimeloyl-D-alanyl-D-alanine synthetase (UGMDDS), EC 6.3.2.10
   D-Alanyl-D-alanine + ATP + UDP-N-acetylmuramoyl-L-alanyl-D-gamma-glutamyl-meso-2,6-diaminopimelate -> ADP + H+ + Phosphate + UDP-N-acetylmuramoyl-L-alanyl-D-glutamyl-meso-2,6-diaminopimeloyl-D-alanyl-D-alanine  (cytosol)
   Genes: k141_23_22
   MetaNetX MNXR105094

10. Phospho-N-acetylmuramoyl-pentapeptide-transferase (meso-2,6-diaminopimelate) (PAPPT3), EC 2.7.8.13
   Undecaprenyl phosphate + UDP-N-acetylmuramoyl-L-alanyl-D-glutamyl-meso-2,6-diaminopimeloyl-D-alanyl-D-alanine -> Undecaprenyl-diphospho-N-acetylmuramoyl-L-alanyl-D-glutamyl-meso-2,6-diaminopimeloyl-D-alanyl-D-alanine + UMP  (cytosol)
   Genes: k141_36_60
   MetaNetX MNXR102373

11. UDP-N-acetylglucosamine-N-acetylmuramyl-(pentapeptide)pyrophosphoryl-undecaprenol N-acetylglucosamine transferase (UAGPT3), EC 2.4.1.227
   UDP-N-acetyl-D-glucosamine + Undecaprenyl-diphospho-N-acetylmuramoyl-L-alanyl-D-glutamyl-meso-2,6-diaminopimeloyl-D-alanyl-D-alanine -> H+ + Undecaprenyl-diphospho-N-acetylmuramoyl-(N-acetylglucosamine)-L-ala-D-glu-meso-2,6-diaminopimeloyl-D-ala-D-ala + UDP  (cytosol)
   Genes: k141_36_278
   Rhea 31227, 31228; KEGG R05032, R06174; MetaNetX MNXR139325

12. Fatty-acid-CoA ligase (decanoate transport via vectoral Co-A coupling) (FACOAL100t2pp)
   ATP [cytosol] + CoA [cytosol] + Decanoate (n-C10:0) [periplasm] + H+ [periplasm] -> AMP [cytosol] + Decanoyl-CoA (n-C10:0CoA) [cytosol] + H+ [cytosol] + Diphosphate [cytosol]
   Genes: k141_0_140 or k141_11_28 or k141_52_32 or k141_57_73
   MetaNetX MNXR99142

13. Fatty-acid-CoA thioesterase (decanoate) (FACOAE100), EC 3.1.2.2
   Decanoyl-CoA (n-C10:0CoA) + H2O -> CoA + Decanoate (n-C10:0) + H+  (cytosol)
   MetaNetX MNXR99127

14. Fatty-acid-CoA ligase (dodecanoate transport via vectoral Co-A coupling) (FACOAL120t2pp)
   ATP [cytosol] + CoA [cytosol] + Dodecanoate (n-C12:0) [periplasm] + H+ [periplasm] -> AMP [cytosol] + Dodecanoyl-CoA (n-C12:0CoA) [cytosol] + H+ [cytosol] + Diphosphate [cytosol]
   Genes: k141_0_140 or k141_11_28 or k141_52_32 or k141_57_73
   MetaNetX MNXR99144

15. Fatty-acid-CoA thioesterase (dodecanoate) (FACOAE120), EC 3.1.2.2
   Dodecanoyl-CoA (n-C12:0CoA) + H2O -> CoA + Dodecanoate (n-C12:0) + H+  (cytosol)
   MetaNetX MNXR99128

16. Fatty-acid-CoA ligase (tetradecanoate transport via vectoral Co-A coupling) (FACOAL140t2pp)
   ATP [cytosol] + CoA [cytosol] + H+ [periplasm] + Tetradecanoate (n-C14:0) [periplasm] -> AMP [cytosol] + H+ [cytosol] + Diphosphate [cytosol] + Tetradecanoyl-CoA (n-C14:0CoA) [cytosol]
   Genes: k141_0_140 or k141_11_28 or k141_52_32 or k141_57_73
   MetaNetX MNXR99147

17. Fatty-acid-CoA thioesterase (tetradecanoate) (FACOAE140), EC 3.1.2.2
   H2O + Tetradecanoyl-CoA (n-C14:0CoA) -> CoA + H+ + Tetradecanoate (n-C14:0)  (cytosol)
   MetaNetX MNXR99129

18. Fatty-acid-CoA ligase (tetradecenoate transport via vectoral Co-A coupling) (FACOAL141t2pp)
   ATP [cytosol] + CoA [cytosol] + H+ [periplasm] + Tetradecenoate (n-C14:1) [periplasm] -> AMP [cytosol] + H+ [cytosol] + Diphosphate [cytosol] + Tetradecenoyl-CoA (n-C14:1CoA) [cytosol]
   Genes: k141_0_140 or k141_11_28 or k141_52_32 or k141_57_73
   MetaNetX MNXR99149

19. Fatty-acid-CoA thioesterase (tetradecenoate) (FACOAE141)
   H2O + Tetradecenoyl-CoA (n-C14:1CoA) -> CoA + H+ + Tetradecenoate (n-C14:1)  (cytosol)
   MetaNetX MNXR99130

20. Fatty-acid-CoA ligase (hexadecanoate transport via vectoral Co-A coupling) (FACOAL160t2pp)
   ATP [cytosol] + CoA [cytosol] + H+ [periplasm] + Hexadecanoate (n-C16:0) [periplasm] -> AMP [cytosol] + H+ [cytosol] + Palmitoyl-CoA (n-C16:0CoA) [cytosol] + Diphosphate [cytosol]
   Genes: k141_0_140 or k141_11_28 or k141_52_32 or k141_57_73
   Rhea 51716, 51717; MetaNetX MNXR99155

21. Fatty-acid-CoA thioesterase (hexadecanoate) (FACOAE160), EC 3.1.2.2, 3.1.2.22
   H2O + Palmitoyl-CoA (n-C16:0CoA) -> CoA + H+ + Hexadecanoate (n-C16:0)  (cytosol)
   Rhea 16645, 16646; KEGG R01274; MetaNetX MNXR99131

22. Fatty-acid-CoA ligase (hexadecenoate transport via vectoral Co-A coupling) (FACOAL161t2pp)
   ATP [cytosol] + CoA [cytosol] + H+ [periplasm] + Hexadecenoate (n-C16:1) [periplasm] -> AMP [cytosol] + H+ [cytosol] + Hexadecenoyl-CoA (n-C16:1CoA) [cytosol] + Diphosphate [cytosol]
   Genes: k141_0_140 or k141_11_28 or k141_52_32 or k141_57_73
   MetaNetX MNXR99158

23. Fatty-acid-CoA thioesterase (hexadecenoate) (FACOAE161)
   H2O + Hexadecenoyl-CoA (n-C16:1CoA) -> CoA + H+ + Hexadecenoate (n-C16:1)  (cytosol)
   MetaNetX MNXR99132

24. Fatty-acid-CoA ligase (octadecanoate transport via vectoral Co-A coupling) (FACOAL180t2pp)
   ATP [cytosol] + CoA [cytosol] + H+ [periplasm] + Octadecanoate (n-C18:0) [periplasm] -> AMP [cytosol] + H+ [cytosol] + Diphosphate [cytosol] + Stearoyl-CoA (n-C18:0CoA) [cytosol]
   Genes: k141_0_140 or k141_11_28 or k141_52_32 or k141_57_73
   Rhea 51720, 51721; MetaNetX MNXR99167

25. Fatty-acid-CoA thioesterase (octadecanoate) (FACOAE180), EC 3.1.2.2
   H2O + Stearoyl-CoA (n-C18:0CoA) -> CoA + H+ + Octadecanoate (n-C18:0)  (cytosol)
   Rhea 30139, 30140; KEGG R08174; MetaNetX MNXR99133

26. Fatty-acid-CoA ligase (octadecenoate transport via vectoral Co-A coupling) (FACOAL181t2pp)
   ATP [cytosol] + CoA [cytosol] + H+ [periplasm] + Octadecenoate (n-C18:1) [periplasm] -> AMP [cytosol] + H+ [cytosol] + Octadecenoyl-CoA (n-C18:1CoA) [cytosol] + Diphosphate [cytosol]
   Genes: k141_0_140 or k141_11_28 or k141_52_32 or k141_57_73
   MetaNetX MNXR99173

27. Fatty-acid-CoA thioesterase (octadecenoate) (FACOAE181)
   H2O + Octadecenoyl-CoA (n-C18:1CoA) -> CoA + H+ + Octadecenoate (n-C18:1)  (cytosol)
   MetaNetX MNXR99134

28. Fatty-acid-CoA ligase (hexanoate transport via vectoral Co-A coupling) (FACOAL60t2pp)
   ATP [cytosol] + CoA [cytosol] + H+ [periplasm] + Hexanoate (n-C6:0) [periplasm] -> AMP [cytosol] + H+ [cytosol] + Hexanoyl-CoA (n-C6:0CoA) [cytosol] + Diphosphate [cytosol]
   Genes: k141_0_140 or k141_11_28 or k141_52_32 or k141_57_73
   MetaNetX MNXR99204

29. Fatty-acid-CoA thioesterase (hexanoate) (FACOAE60)
   H2O + Hexanoyl-CoA (n-C6:0CoA) -> CoA + H+ + Hexanoate (n-C6:0)  (cytosol)
   MetaNetX MNXR99139

30. Fatty-acid-CoA ligase (octanoate transport via vectoral Co-A coupling) (FACOAL80t2pp)
   ATP [cytosol] + CoA [cytosol] + H+ [periplasm] + Octanoate (n-C8:0) [periplasm] -> AMP [cytosol] + H+ [cytosol] + Octanoyl-CoA (n-C8:0CoA) [cytosol] + Diphosphate [cytosol]
   Genes: k141_0_140 or k141_11_28 or k141_52_32 or k141_57_73
   Rhea 51824, 51825; MetaNetX MNXR99206

31. Fatty-acid-CoA thioesterase (octanoate) (FACOAE80)
   H2O + Octanoyl-CoA (n-C8:0CoA) -> CoA + H+ + Octanoate (n-C8:0)  (cytosol)
   Rhea 30143, 30144; MetaNetX MNXR99140

32. Glucosamine-1-phosphate N-acetyltransferase (G1PACT), EC 2.3.1.157, 2.3.1.4
   Acetyl-CoA + D-Glucosamine 1-phosphate -> N-Acetyl-D-glucosamine 1-phosphate + CoA + H+  (cytosol)
   Genes: k141_33_7
   MetaNetX MNXR99841

33. UDP-N-acetylglucosamine diphosphorylase (UAGDP), EC 2.7.7.23
   N-Acetyl-D-glucosamine 1-phosphate + H+ + UTP -> Diphosphate + UDP-N-acetyl-D-glucosamine  (cytosol)
   Genes: k141_33_7
   MetaNetX MNXR105033

34. UDP-N-acetylglucosamine 1-carboxyvinyltransferase (UAGCVT), EC 2.5.1.7
   Phosphoenolpyruvate + UDP-N-acetyl-D-glucosamine -> Phosphate + UDP-N-acetyl-3-O-(1-carboxyvinyl)-D-glucosamine  (cytosol)
   Genes: k141_43_99
   Rhea 18681, 18682; KEGG R00660; MetaNetX MNXR105032

35. UDP-N-acetylenolpyruvoylglucosamine reductase (UAPGR), EC 1.3.1.98
   H+ + NADPH + UDP-N-acetyl-3-O-(1-carboxyvinyl)-D-glucosamine -> NADP+ + UDP-N-acetylmuramate  (cytosol)
   Genes: k141_43_578
   Rhea 12248, 12249; KEGG R03192; MetaNetX MNXR141027

36. UDP-N-acetylmuramoyl-L-alanine synthetase (UAMAS), EC 6.3.2.8
   L-Alanine + ATP + UDP-N-acetylmuramate -> ADP + H+ + Phosphate + UDP-N-acetylmuramoyl-L-alanine  (cytosol)
   Genes: k141_36_279
   Rhea 23372, 23373; KEGG R03193; MetaNetX MNXR141024

37. UDP-N-acetylmuramoyl-L-alanyl-D-glutamate synthetase (UAMAGS), EC 6.3.2.9
   ATP + D-Glutamate + UDP-N-acetylmuramoyl-L-alanine -> ADP + H+ + Phosphate + UDP-N-acetylmuramoyl-L-alanyl-D-glutamate  (cytosol)
   Genes: k141_36_61
   Rhea 16429, 16430; KEGG R02783; MetaNetX MNXR105038

38. UDP-N-acetylmuramoyl-L-alanyl-D-glutamyl-meso-2,6-diaminopimelate synthetase (UAAGDS), EC 6.3.2.13
   Meso-2,6-Diaminoheptanedioate + ATP + UDP-N-acetylmuramoyl-L-alanyl-D-glutamate -> ADP + H+ + Phosphate + UDP-N-acetylmuramoyl-L-alanyl-D-gamma-glutamyl-meso-2,6-diaminopimelate  (cytosol)
   Genes: k141_36_59
   MetaNetX MNXR105013

39. UTP-glucose-1-phosphate uridylyltransferase (irreversible) (GALUi), EC 2.7.7.64, 2.7.7.9
   D-Glucose 1-phosphate + H+ + UTP -> Diphosphate + UDPglucose  (cytosol)
   Genes: k141_37_1
   Rhea 19889, 19890; KEGG R00289; MetaNetX MNXR143121

40. Glutamine-fructose-6-phosphate transaminase (GF6PTA), EC 2.6.1.16
   D-Fructose 6-phosphate + L-Glutamine -> D-Glucosamine 6-phosphate + L-Glutamate  (cytosol)
   Genes: k141_57_18
   MetaNetX MNXR100107

41. Phosphoglucosamine mutase (PGAMT), EC 5.4.2.10
   D-Glucosamine 1-phosphate <-> D-Glucosamine 6-phosphate  (cytosol)
   Genes: k141_57_188 or k141_57_22
   Rhea 23424, 23425; KEGG R02060; MetaNetX MNXR102526

42. Glutamate racemase (GLUR), EC 5.1.1.3
   D-Glutamate <-> L-Glutamate  (cytosol)
   Genes: k141_33_173
   Rhea 12813, 12814; KEGG R00260; MetaNetX MNXR100288

43. Mannose-1-phosphate guanylyltransferase (GDP) (MAN1PT2), EC 2.7.7.22
   GDP + H+ + D-Mannose 1-phosphate -> GDP-D-mannose + Phosphate  (cytosol)
   Genes: k141_23_24 or k141_37_1
   Rhea 12905, 12906; KEGG R00883; MetaNetX MNXR101376

44. Myo-inositol 1-phosphatase (MI1PP), EC 3.1.3.25
   H2O + 1D-myo-Inositol 1-phosphate -> Myo-Inositol + Phosphate  (cytosol)
   Genes: k141_57_19 or k141_9_34
   Rhea 27670, 27671; KEGG R01185; MetaNetX MNXR101570

45. Undecaprenyl-diphosphatase (UDCPDP)
   H2O + Undecaprenyl diphosphate -> H+ + Phosphate + Undecaprenyl phosphate  (cytosol)
   Genes: k141_36_293 or k141_36_398
   Rhea 17069, 17070; MetaNetX MNXR105042

46. Undecaprenyl-diphosphatase (periplasm) (UDCPDPex)
   H2O + Undecaprenyl diphosphate -> H+ + Phosphate + Undecaprenyl phosphate  (extracellular space)
   Genes: k141_36_293
   Rhea 17069, 17070; MetaNetX MNXR105042